Listeria_monocytogenes_4b_F2365 (opencobra/cobratoolbox): Glutathione metabolism
Organism: Listeria monocytogenes ATCC 19115
4 reactions and 5 genes.

1. alanyl aminopeptidase (cys-gly), EC 3.4.11.1, 3.4.11.2, 3.4.11.23
   Water + L-cysteinylglycine -> Glycine + L-cysteine  (cytosol)
   Genes: 265669.14.peg.1364 or 265669.14.peg.1720

2. Gamma-glutamylcysteine synthetase, EC 6.3.2.2
   ATP + L-glutamate(1-) + L-cysteine -> proton + hydrogenphosphate + ADP + gamma-L-Glutamyl-L-cysteine  (cytosol)
   Genes: 265669.14.peg.2749

3. glutathione synthetase, EC 6.3.2.3
   ATP + Glycine + gamma-L-Glutamyl-L-cysteine -> proton + hydrogenphosphate + ADP + Reduced glutathione  (cytosol)
   Genes: 265669.14.peg.2749

4. glutathione disulfide reductase
   Nicotinamide adenine dinucleotide phosphate + 2 Reduced glutathione <-> proton + Nicotinamide adenine dinucleotide phosphate - reduced + Oxidized glutathione  (cytosol)
   Genes: 265669.14.peg.922 or 265669.14.peg.1443